One subsystem of Gut microbiome atlas model msp_0163, a genome-scale metabolic model of Firmicutes bacterium CAG:227 (metagenomic species pangenome msp_0163): 4 reactions.
The model file names no subsystems; reactions are grouped by the subsystem or pathway that their identifiers have in BiGG, VMH, KEGG or MetaCyc, so a group may be only a fragment of its pathway.

1. 3'-Phospho-5'-adenylyl sulfate 3'(2')-phosphohydrolase, EC 3.1.3.7
   H2O + 3-phosphoadenylylsulfate -> Phosphate + H+ + APS  (cytosol)

2. Sulfur:oxygen oxidoreductase, EC 1.13.11.18
   H2O + O2 + S -> H+ + Sulfite  (cytosol)

3. hydrogen-sulfide:NADP+ oxidoreductase, EC 1.8.1.2, 1.8.2.2
   3 NADPH + 4 H+ + Sulfite -> 3 H2O + 3 NADP + H2S  (cytosol)

4. thiosulfate:cyanide sulfurtranserase, EC 2.8.1.1
   Sulfite + Thiocyanate -> HCN + H2S2O3  (cytosol)

Subsystem: Sulfur metabolism